PEP-dependent transporter in an organism or community that the file does not name
Subsystem of SRR9275004.asm1 (Gibbons-Lab/2021_microbiome_course_data), a genome-scale metabolic model of an organism or community that the file does not name. It holds 3 reactions and 2 genes.
The model file names no subsystems; reactions are grouped by the subsystem or pathway that their identifiers have in BiGG, VMH, KEGG or MetaCyc, so a group may be only a fragment of its pathway.

- L-fuculose [extracellular space] + Phosphoenolpyruvate [cytosol] => L-Fuculose 1-phosphate [cytosol] + Pyruvate [cytosol]. FUCpts, no gene assigned.
- Alpha D-glucose [extracellular space] + Phosphoenolpyruvate [cytosol] => Alpha-D-glucose 6 phosphate [cytosol] + Pyruvate [cytosol]. GLCADpts, encoded by k141_71_103.
- Phosphoenolpyruvate [cytosol] + D-Sorbitol [extracellular space] => Pyruvate [cytosol] + D-Sorbitol 6-phosphate [cytosol]. D-sorbitol transport via PEP:Pyr PTS, encoded by k141_33_70.

Genes: k141_71_103, k141_33_70